Cardiolipin Biosynthesis CL(13:0/i-15:0/17:0/i-24:0) (SMP0197777)

Organism: Homo sapiens
Category: Metabolite Pathway / Metabolic

Summary
Cardiolipin (CL) is an important component of the inner mitochondrial membrane where it constitutes about 20% of the total lipid composition. It is essential for the optimal function of numerous enzymes that are involved in mitochondrial energy metabolism (Wikipedia). Cardiolipin biosynthesis occurs mainly in the mitochondria, but there also exists an alternative synthesis route for CDP-diacylglycerol that takes place in the endoplasmic reticulum. This second route may supplement this pathway. All membrane-localized enzymes are coloured dark green in the image. First, dihydroxyacetone phosphate (or glycerone phosphate) from glycolysis is used by the cytosolic enzyme glycerol-3-phosphate dehydrogenase [NAD(+)] to synthesize sn-glycerol 3-phosphate. Second, the mitochondrial outer membrane enzyme glycerol-3-phosphate acyltransferase esterifies an acyl-group to the sn-1 position of sn-glycerol 3-phosphate to form 1-acyl-sn-glycerol 3-phosphate (lysophosphatidic acid or LPA). Third, the enzyme 1-acyl-sn-glycerol-3-phosphate acyltransferase converts LPA into phosphatidic acid (PA or 1,2-diacyl-sn-glycerol 3-phosphate) by esterifying an acyl-group to the sn-2 position of the glycerol backbone. PA is then transferred to the inner mitochondrial membrane to continue cardiolipin synthesis. Fourth, magnesium-dependent phosphatidate cytidylyltransferase catalyzes the conversion of PA into CDP-diacylglycerol. Fifth, CDP-diacylglycerol--glycerol-3-phosphate 3-phosphatidyltransferase synthesizes phosphatidylglycerophosphate (PGP). Sixth, phosphatidylglycerophosphatase and protein-tyrosine phosphatase dephosphorylates PGP to form phosphatidylglycerol (PG). Last, cardiolipin synthase catalyzes the synthesis of cardiolipin by transferring a phosphatidyl group from a second CDP-diacylglycerol to PG. It requires a divalent metal cation cofactor.

References
PMID 16678169, PMID 21173190, PMID 22409430, PMID 16460752, PMID 24549054, PMID 7772607, PMID 14702039, PMID 17974005